Alanine and Aspartate Metabolism in an organism or community that the file does not name
Subsystem of iCce806 (desmondlun/MOST), a genome-scale metabolic model of an organism or community that the file does not name. It holds 13 reactions and 17 genes.

1. L alanine dehydrogenase reversible, EC 1.4.1.1
   L Alanine + H2O + NAD+ ⇌ H+ + Nicotinamide adenine dinucleotide reduced + Ammonium + Pyruvate  (cytosol)
   Genes: cce_0036

2. alanine_racemase, EC 5.1.1.1
   L Alanine ⇌ D Alanine  (cytosol)
   Genes: cce_3719

3. D alanine D alanine ligase reversible, EC 6.3.2.4
   2 D Alanine + ATP ⇌ ADP + D Alanyl D alanine + H+ + Phosphate  (cytosol)
   Genes: (cce_3118) or (cce_4735)

4. Alanyl tRNA synthetase, EC 6.1.1.7
   L Alanine + ATP + tRNAAla HOX → L Alanyl tRNAAla + AMP + Diphosphate  (cytosol)
   Genes: cce_1722

5. argininosuccinate_synthase, EC 6.3.4.5
   L Aspartate + ATP + L Citrulline → AMP + Nomega L Argininosuccinate + H+ + Diphosphate  (cytosol)
   Genes: cce_4370

6. aspartate semialdehyde dehydrogenase, EC 1.2.1.11
   L Aspartate 4 semialdehyde + NADP+ + Phosphate ⇌ 4 Phospho L aspartate + H+ + Nicotinamide adenine dinucleotide phosphate reduced  (cytosol)
   Genes: cce_0293

7. aspartate_kinase, EC 2.7.2.4
   L Aspartate + ATP ⇌ 4 Phospho L aspartate + ADP  (cytosol)
   Genes: cce_4512

8. asparagine synthase glutamine hydrolysing, EC 6.3.5.4
   L Aspartate + ATP + L Glutamine + H2O → AMP + L Asparagine + L Glutamate + H+ + Diphosphate  (cytosol)
   Genes: cce_4003

9. Asparaginyl tRNA synthetase, EC 6.1.1.22
   L Asparagine + ATP + tRNAAsn HOX → AMP + L Asparaginyl tRNAAsn + Diphosphate  (cytosol)
   Genes: cce_2282

10. aspartate_transaminase, EC 2.6.1.1
   2 Oxoglutarate + L Aspartate ⇌ L Glutamate + Oxaloacetate  (cytosol)
   Genes: (cce_1121) or (cce_2693)

11. aspartate 1 decarboxylase, EC 4.1.1.11
   L Aspartate + H+ → beta Alanine + CO2  (cytosol)
   Genes: cce_0940

12. Asparaginyl tRNA synthase glutamine hydrolysing, EC 6.3.5.6
   L Aspartyl tRNAAsn + ATP + L Glutamine + H2O → ADP + L Asparaginyl tRNAAsn + L Glutamate + H+ + Phosphate  (cytosol)
   Genes: cce_1674 and cce_0284 and cce_1710

13. Aspartyl tRNA synthetase, EC 6.1.1.12
   L Aspartate + ATP + tRNAAsp HOX → AMP + L Aspartyl tRNAAsp + Diphosphate  (cytosol)
   Genes: cce_4152

Genes: cce_0036, cce_3118, cce_4735, cce_3719, cce_1722, cce_4370, cce_0293, cce_4003, cce_2282, cce_0940, cce_1674, cce_0284, cce_1710, cce_4512, cce_1121, cce_2693, cce_4152